One subsystem of 2026098.4 (emmamglass/Gardnerella_Pangenome), a genome-scale metabolic model of Bifidobacteriaceae bacterium NR026: 12 reactions and 6 genes.
The model file names no subsystems; reactions are grouped by the subsystem or pathway that their identifiers have in BiGG, VMH, KEGG or MetaCyc, so a group may be only a fragment of its pathway.
Gene identifiers with a prefix, such as hco:LOKO_02855, appear to be sequence matches in KEGG and can belong to other species.

1. Aminodeoxychorismate Synthase, EC 2.6.1.85
   L-Glutamine + Chorismate ⇌ ADC + L-Glutamate  (cytosol)
   Genes: hco:LOKO_02855 or rha:RHA1_ro06665

2. Folylpolyglutamate synthase, EC 6.3.2.17
   ATP + L-Glutamate + Tetrahydrofolate ⇌ THF-L-glutamate + ADP + Phosphate + H+  (cytosol)
   Genes: gvg:HMPREF0421_21186

3. Tetrahydrofolyl-[Glu](n):L-glutamate gamma-ligase (ADP-forming), EC 6.3.2.17
   ATP + L-Glutamate ⇌ ADP + Phosphate + THF-L-glutamate  (cytosol)
   Genes: gvg:HMPREF0421_21186

4. 7,8-dihydrofolate synthetase, EC 6.3.2.12, 6.3.2.17
   Dihydropteroate + ATP + L-Glutamate → ADP + Phosphate + H+ + Dihydrofolate  (cytosol)
   Genes: gvg:HMPREF0421_21186

5. Aminodeoxychorismate Lyase, EC 4.1.3.38
   ADC → Pyruvate + H+ + ABEE  (cytosol)

6. 7-Aminomethyl-7-Carbaguanine:Nadp+ Oxidoreductase, EC 1.7.1.13
   2 NADP + Base Q ⇌ 7-Cyano-7-deazaguanine + 2 NADPH + 3 H+  (cytosol)
   Genes: tmc:LMI_0676

7. Gtp 8,9-Hydrolase, EC 3.5.4.16
   H2O + GTP → Formamidopyrimidine nucleoside triphosphate + H+  (cytosol)
   Genes: ful:C4N20_06915

8. Formamidopyrimidine Nucleoside Triphosphate Amidohydrolase, EC 3.5.4.16
   H2O + Formamidopyrimidine nucleoside triphosphate ⇌ 2,5-Diaminopyrimidine nucleoside triphosphate + Formate + H+  (cytosol)
   Genes: ful:C4N20_06915

9. 2,5-Diaminopyrimidine Nucleoside Triphosphate Mutase, EC 3.5.4.16
   2,5-Diaminopyrimidine nucleoside triphosphate ⇌ 2,5-Diamino-6-(5'-triphosphoryl-3',4'-trihydroxy-2'-oxopentyl)- amino-4-oxopyrimidine  (cytosol)
   Genes: ful:C4N20_06915

10. 2-Amino-4-Hydroxy-6-(Erythro-1,2,3-Trihydroxypropyl) Dihydropteridine Triphosphate Hydrolase, EC 3.5.4.16
   2,5-Diamino-6-(5'-triphosphoryl-3',4'-trihydroxy-2'-oxopentyl)- amino-4-oxopyrimidine → 7,8-Dihydroneopterin 3'-triphosphate + H2O  (cytosol)
   Genes: ful:C4N20_06915

11. Dihydroneopterin Aldolase, EC 4.1.2.25
   Dihydroneopterin ⇌ Glycolaldehyde + 6-hydroxymethyl dihydropterin  (cytosol)
   Genes: gvg:HMPREF0421_20443

12. 2-amino-4-hydroxy-6-hydroxymethyldihydropteridine diphosphokinase, EC 2.7.6.3
   6-hydroxymethyl dihydropterin + ATP ⇌ 2-Amino-4-hydroxy-6-hydroxymethyl-7-8-dihydropteridinediphosphate + AMP + 2 H+  (cytosol)
   Genes: gvg:HMPREF0421_20443

Genes: gvg:HMPREF0421_21186, hco:LOKO_02855, rha:RHA1_ro06665, tmc:LMI_0676, ful:C4N20_06915, gvg:HMPREF0421_20443

Subsystem: Folate biosynthesis